SRR22360822_bin.19 (ParkinsonLab/Chicken_microbiome): Exchange and demand reactions
Organism: an organism or community that the file does not name
141 reactions.

Boundary reactions, extracellular space, leaves the system: TRHL; H2O; Glycochenodeoxycholate; Chenodiol; Glycocholate; Cholate; D-Glucose; Heme; D-Ribose; Putrescine; Maltose; Ni2+; Spermidine; H2S2O3; H+; Uracil; Cytidine; XAN; Guanosine; Citrate; Inosine; Adenosine; Cd2+; CELB; D-Fructose; GLUM; GLCN; LACT; Amylotriose; Melibiose; Propionate; L-Rhamnose; Salicin; Xanthosine; Butyrate; L-Fucose; Deoxyguanosine; Hg2+; Maltotetraose; Pb; D-Arabinose; Maltoheptaose; Maltodextrin; GABA; D-Mannitol; (2,1-beta-D-fructan); Deoxycholate; beta-Lactose; Lacto-N-biose; Xylan-b-1-4-e0; NH3; CO2; O2; 5-Methylthio-D-ribose; Acetate; (R)-1,2-Propanediol; 1,2-Propanediol; Acetaldehyde; HCN; DMSO; Methyl sulfide; Ethanol; Formaldehyde; D-Glyceraldehyde; H2O2; H2S; H2; indol; Molybdate; Nitrous oxide; NO; Propanal; (CH3)3NO; MTTL; Methane; CO; Methanol; N2; hn; n-Butanol; Acetone; 1,3-Propanediol; Succinate; Fumarate; L-Aspartate; GTP; Ornithine; Neu5Ac; Glycogen.

Boundary reactions, extracellular space, both ways: Glycine; Phosphate; Mn2+; Zn2+; Sulfate; Choline; Galactose; Co2+; Xylose; L-Arabinose; fe3; L-Histidine; L-Lysine; Ca2+; Cu2+; Fe2+; K+; D-Mannose; Na+; Sucrose; L-Alanine; Cl-; Mg; Stachyose; Maltotridecaose-e0; Maltooctaose-e0; Maltohexaose-e0; Maltoundecaose-e0; starch (n=27, 3xalpha1-6, 23xalpha1-4)-e0; starch (n=19, 3xalpha1-6, 15xalpha1-4)-e0; Cellulose-e0; Urea; L-Threonine; L-Methionine; L-Cysteine; L-Tryptophan; L-Isoleucine; L-Valine; L-Leucine; L-Phenylalanine; L-Tyrosine; L-Arginine; L-Asparagine; L-Glutamate; L-Serine; ocdca; Thiamin; Riboflavin; PAN; Glucuronate.

Boundary reactions, cytosol, leaves the system: p-Cresol; Biomass.